dTDP-L-rhamnose biosynthesis in an organism or community that the file does not name
Subsystem of SRR22360822_bin.23 (ParkinsonLab/Chicken_microbiome), a genome-scale metabolic model of an organism or community that the file does not name. It holds 7 reactions and 4 genes.

- Glucose-1-phosphate <-> D-glucose-6-phosphate in the cytosol. alpha-D-Glucose 1-phosphate 1,6-phosphomutase (EC 5.4.2.2, 2.7.5.1), encoded by k141_161069_5967_4459. KEGG R08639; MetaNetX MNXR102548.
- Ribose 1-phosphate <-> ribose-5-phosphate in the cytosol. D-Ribose 1,5-phosphomutase (EC 5.4.2.7, 2.7.5.6), encoded by k141_161069_5967_4459 or k141_85235_3554_2394. MetaNetX MNXR106810.
- Glucose-1-phosphate + TTP <-> PPi + dTDPglucose in the cytosol. dTTP:alpha-D-glucose-1-phosphate thymidylyltransferase (EC 2.7.7.24), encoded by k141_175081_16223_15357. KEGG R02328; MetaNetX MNXR99846.
- dTDPglucose -> H2O + dTDP-4-oxo-6-deoxy-D-glucose in the cytosol. dTDPglucose 4,6-hydro-lyase (EC 4.2.1.46), encoded by k141_650_9929_9054. KEGG R06513; MetaNetX MNXR104761.
- alpha-D-Hexose 1-phosphate <-> alpha-D-Hexose 6-phosphate in the cytosol. alpha-D-Hexose 1-phosphate 1,6-phosphomutase (EC 5.4.2.2, 2.7.5.1), encoded by k141_161069_5967_4459. KEGG R03319; MetaNetX MNXR108091.
- Glucose-1-phosphate <-> beta-D-Glucose 6-phosphate in the cytosol. alpha-D-glucose 1,6-phosphomutase (EC 5.4.2.2, 2.7.5.1), encoded by k141_161069_5967_4459.
- Ribose 1-phosphate <-> alpha-D-Ribose 5-phosphate in the cytosol. D-Ribose 1,5-phosphomutase (EC 5.4.2.7, 2.7.5.6), encoded by k141_161069_5967_4459 or k141_85235_3554_2394.